Glycerolipid metabolism in an organism or community that the file does not name
Subsystem of GCF_051065075.1 (pascalaldo/bigg_models_data), a genome-scale metabolic model of an organism or community that the file does not name. It holds 3 reactions and 3 genes.
The model file names no subsystems; reactions are grouped by the subsystem or pathway that their identifiers have in BiGG, VMH, KEGG or MetaCyc, so a group may be only a fragment of its pathway.

1. Alcohol dehydrogenase  glycerol  NADP, EC 1.1.1.2, 1.1.1.21, 1.1.1.372, 1.1.1.72
   D-Glyceraldehyde + H+ + NADPH <-> Glycerol + NADP+  (cytosol)
   Genes: CLOINNGCF_051065075_03320

2. Dihydroxyacetone kinase, EC 2.7.1.29
   ATP + Dihydroxyacetone -> ADP + Dihydroxyacetone phosphate + H+  (cytosol)
   Genes: CLOINNGCF_051065075_17285

3. D-Glyceraldehyde dehydrogenase, EC 1.2.1.3
   D-Glyceraldehyde + H2O + NAD+ -> (R)-Glycerate + 2 H+ + NADH  (cytosol)
   Genes: CLOINNGCF_051065075_02240

Genes: CLOINNGCF_051065075_03320, CLOINNGCF_051065075_17285, CLOINNGCF_051065075_02240